Cardiolipin Biosynthesis CL(18:4(6Z,9Z,12Z,15Z)/18:2(9Z,12Z)/22:6(4Z,7Z,10Z,13Z,16Z,19Z)/22:5(7Z,10Z,13Z,16Z,19Z)) (SMP0660604)

Organism: Rattus norvegicus
Category: Metabolite Pathway / Metabolic

Description:
Cardiolipin (CL) is an important component of the inner mitochondrial membrane where it constitutes about 20% of the total lipid composition. It is essential for the optimal function of numerous enzymes that are involved in mitochondrial energy metabolism (Wikipedia). Cardiolipin biosynthesis occurs mainly in the mitochondria, but there also exists an alternative synthesis route for CDP-diacylglycerol that takes place in the endoplasmic reticulum. This second route may supplement this pathway. All membrane-localized enzymes are coloured dark green in the image. First, dihydroxyacetone phosphate (or glycerone phosphate) from glycolysis is used by the cytosolic enzyme glycerol-3-phosphate dehydrogenase [NAD(+)] to synthesize sn-glycerol 3-phosphate. Second, the mitochondrial outer membrane enzyme glycerol-3-phosphate acyltransferase esterifies an acyl-group to the sn-1 position of sn-glycerol 3-phosphate to form 1-acyl-sn-glycerol 3-phosphate (lysophosphatidic acid or LPA). Third, the enzyme 1-acyl-sn-glycerol-3-phosphate acyltransferase converts LPA into phosphatidic acid (PA or 1,2-diacyl-sn-glycerol 3-phosphate) by esterifying an acyl-group to the sn-2 position of the glycerol backbone. PA is then transferred to the inner mitochondrial membrane to continue cardiolipin synthesis. Fourth, magnesium-dependent phosphatidate cytidylyltransferase catalyzes the conversion of PA into CDP-diacylglycerol. Fifth, CDP-diacylglycerol--glycerol-3-phosphate 3-phosphatidyltransferase synthesizes phosphatidylglycerophosphate (PGP). Sixth, phosphatidylglycerophosphatase and protein-tyrosine phosphatase dephosphorylates PGP to form phosphatidylglycerol (PG). Last, cardiolipin synthase catalyzes the synthesis of cardiolipin by transferring a phosphatidyl group from a second CDP-diacylglycerol to PG. It requires a divalent metal cation cofactor.

References:
PMID 15057822, PMID 22673903, PMID 15489334, PMID 15632090